One subsystem of Lactobacillus plantarum strain FlyG8.1.1 (Tjmoutinho/Lactobacillus), a genome-scale metabolic model of Lactiplantibacillus plantarum: 3 reactions and 5 genes.
The model file names no subsystems; reactions are grouped by the subsystem or pathway that their identifiers have in BiGG, VMH, KEGG or MetaCyc, so a group may be only a fragment of its pathway.

reaction | equation | compartment | EC | gene rule | PMID
ATP:D-fructose-6-phosphate 1-phosphotransferase | ATP + D-fructose-6-phosphate ⇌ ADP + H+ + D-fructose-1,6-bisphosphate | cytosol | 2.7.1.11 | 1590_._604_._peg_._2414 or (1590_._604_._peg_._2915 or 1590_._604_._peg_._392) | -
D-Fructose-1,6-bisphosphate 1-phosphohydrolase | H2O + D-fructose-1,6-bisphosphate → Phosphate + D-fructose-6-phosphate | cytosol | 3.1.3.11 | 1590_._604_._peg_._2105 | -
D-fructose-1,6-bisphosphate D-glyceraldehyde-3-phosphate-lyase (glycerone-phosphate-forming) | D-fructose-1,6-bisphosphate ⇌ Glycerone-phosphate + Glyceraldehyde3-phosphate | cytosol | 4.1.2.13 | 1590_._604_._peg_._1615 | -

Subsystem: Methane metabolism